Vitamins and Cofactor Biosynthesis in an organism or community that the file does not name
Subsystem of lane122s000603_bin.1.o (franciscozorrilla/soil_auxo), a genome-scale metabolic model of an organism or community that the file does not name. It holds 3 reactions and 1 gene.
The model file names no subsystems; reactions are grouped by the subsystem or pathway that their identifiers have in BiGG, VMH, KEGG or MetaCyc, so a group may be only a fragment of its pathway.

1. Acyl Carrier Protein Synthase, EC 3.6.1.-
   CoA + H2O => 2 H+ + Pantetheine 4'-phosphate + Adenosine 3',5'-bisphosphate  (cytosol)
   Genes: k141_176690_flag_1_multi_3_0000_len_8316_9

2. 5,10-methylenetetrahydrofolate reductase (FADH2), EC 1.7.99.5
   FADH2 + H+ + 5,10-Methylenetetrahydrofolate => 5-Methyltetrahydrofolate + FAD  (cytosol)

3. Phosphopantothenate-cysteine ligase, EC 6.3.2.5
   D-4'-Phosphopantothenate + CTP + L-Cysteine => N-((R)-4-Phosphopantothenoyl)-L-cysteine + CDP + H+ + Phosphate  (cytosol)